One subsystem of bin_143 (David-Lee86/min-com-choc), a genome-scale metabolic model of an organism or community that the file does not name: 4 reactions and 6 genes.

reaction | equation | compartment | EC | gene rule | PMID
Guanosine 5'-monophosphate phosphohydrolase | GMP + H2O => guanosine + phosphate | cytosol | - | - | -
guanosine:orthophosphate ribosyltransferase | guanosine + phosphate <=> guanine + α-D-ribose-1-phosphate | cytosol | - | - | -
Guanine aminohydrolase | H+ + H2O + guanine => ammonium + xanthine | cytosol | - | (bin_143_contig8_11911_12366_-) or (bin_143_contig11_48167_49324_-) | -
xanthine:NAD+ oxidoreductase | xanthine + NAD+ + H2O <=> urate + NADH + H+ | cytosol | - | (bin_143_contig11_55019_56551_+) or (bin_143_contig11_56677_56997_+) or (bin_143_contig11_57101_58723_+) or (bin_143_contig13_11750_12382_-) | -

Subsystem: guanosine nucleotides degradation III